D-galactosamine and N-acetyl-D-galactosamine degradation in Treponema bryantii NK4A124
Subsystem of Treponema_bryantii_NK4A124_[TrebryNK4A124_FD] (thh32/MiMiC2), a genome-scale metabolic model of Treponema bryantii NK4A124. It holds 3 reactions and 3 genes.

reaction | equation | compartment | EC | gene rule | PMID
rxn01484_c0: N-Acetyl-D-glucosamine-6-phosphate amidohydrolase | H2O + N-Acetyl-D-glucosamine 6-phosphate -> Acetate + D-Glucosamine phosphate | cytosol | 3.5.1.25, 3.5.1.80 | scaffold00002_320960_319872 | -
rxn03504_c0: N-Acetyl-D-galactosamine 6-phosphate amidohydrolase | H2O + N-Acetyl-D-galactosamine 6-phosphate <-> Acetate + D-Galactosamine 6-phosphate | cytosol | 3.5.1.25, 3.5.1.80 | scaffold00002_320960_319872 | -
rxn02314_c0: ATP:D-tagatose-6-phosphate 1-phosphotransferase | ATP + D-Tagatose 6-phosphate -> H+ + ADP + D-Tagatose 1,6-biphosphate | cytosol | 2.7.1.11 | scaffold00013_56455_55448 or scaffold00018_40955_39648 | -

Genes: scaffold00002_320960_319872, scaffold00013_56455_55448, scaffold00018_40955_39648